Cardiolipin Biosynthesis CL(18:0/18:3(9Z,12Z,15Z)/18:3(9Z,12Z,15Z)/22:0) (SMP0081465, PW082481)

Organism: Arabidopsis thaliana
Category: Metabolite Pathway / Metabolic

Reactions and transport
1. NADH + Dihydroxyacetone phosphate + Hydrogen Ion => NAD + Glycerol 3-phosphate; enzyme: Glycerol-3-phosphate dehydrogenase [NAD(+)], chloroplastic (DHAPRD)
2. Stearoyl-CoA + Glycerol 3-phosphate => Coenzyme A + LPA(18:0/0:0); enzyme: glycerol-3-phosphate acyltransferase 1 (GPAT1)
3. LPA(18:0/0:0) + alpha-Linolenoyl-CoA => PA(18:0/18:3(9Z,12Z,15Z)) + Coenzyme A; enzyme: 1-acyl-sn-glycerol-3-phosphate acyltransferase 3 (LPAT3)
4. Transport: PA(18:0/18:3(9Z,12Z,15Z)) [Mitochondrial Outer Membrane] => PA(18:0/18:3(9Z,12Z,15Z)) [Mitochondrial Inner Membrane]
5. PA(18:0/18:3(9Z,12Z,15Z)) + Cytidine triphosphate => CDP-DG(18:0/18:3(9Z,12Z,15Z)) + Pyrophosphate; enzyme: Phosphatidate cytidylyltransferase 1 (CDS1); EC 2.7.7.41
6. CDP-DG(18:0/18:3(9Z,12Z,15Z)) + Glycerol 3-phosphate => Cytidine monophosphate + PGP(18:0/18:3(9Z,12Z,15Z)); enzyme: CDP-diacylglycerol--glycerol-3-phosphate 3-phosphatidyltransferase 1, chloroplastic (PGP1); EC 2.7.8.5
7. Water + PGP(18:0/18:3(9Z,12Z,15Z)) => Phosphate + PG(18:0/18:3(9Z,12Z,15Z)); enzyme: Putative dual specificity protein phosphatase DSP8 (AT2G35680)
8. CDP-DG(18:3(9Z,12Z,15Z)/22:0) + PG(18:0/18:3(9Z,12Z,15Z)) => Cytidine monophosphate + CL(18:0/18:3(9Z,12Z,15Z)/18:3(9Z,12Z,15Z)/22:0); enzyme: Cardiolipin synthase (CMP-forming), mitochondrial (CLS)

Linked pathways
Glycolysis via Dihydroxyacetone phosphate

Proteins
Cardiolipin synthase (CMP-forming), mitochondrial (CLS, Q93YW7); Phosphatidate cytidylyltransferase 1 (CDS1, O04928); 1-acyl-sn-glycerol-3-phosphate acyltransferase 3 (LPAT3, Q9SYC8); Putative dual specificity protein phosphatase DSP8 (AT2G35680, Q9ZQP1); glycerol-3-phosphate acyltransferase 1 (GPAT1, Q9SHJ5); CDP-diacylglycerol--glycerol-3-phosphate 3-phosphatidyltransferase 1, chloroplastic (PGP1, O80952); Glycerol-3-phosphate dehydrogenase [NAD(+)] 1, chloroplastic (DHAPRD, Q9SCX9)

Metabolites
CDP-DG(18:0/18:3(9Z,12Z,15Z)); CDP-DG(18:3(9Z,12Z,15Z)/22:0); CL(18:0/18:3(9Z,12Z,15Z)/18:3(9Z,12Z,15Z)/22:0); Coenzyme A; Cytidine monophosphate; Cytidine triphosphate; Dihydroxyacetone phosphate; Glycerol 3-phosphate; Hydrogen Ion; LPA(18:0/0:0); NAD; NADH; PA(18:0/18:3(9Z,12Z,15Z)); PG(18:0/18:3(9Z,12Z,15Z)); PGP(18:0/18:3(9Z,12Z,15Z)); Phosphate; Pyrophosphate; Stearoyl-CoA; Water; alpha-Linolenoyl-CoA

Description
Cardiolipin (CL) is an important component of the inner mitochondrial membrane, and it is essential for the optimal function of numerous enzymes that are involved in mitochondrial energy metabolism (Wikipedia). Cardiolipin biosynthesis occurs mainly in the mitochondria. All membrane-localized enzymes are coloured dark green in the image. First, dihydroxyacetone phosphate (or glycerone phosphate) from glycolysis is used by the chloroplastic enzyme glycerol-3-phosphate dehydrogenase [NAD(+)] to synthesize sn-glycerol 3-phosphate. Second, the mitochondrial enzyme glycerol-3-phosphate acyltransferase esterifies an acyl-group to the sn-1 position of sn-glycerol 3-phosphate to form 1-acyl-sn-glycerol 3-phosphate (lysophosphatidic acid or LPA). Third, the enzyme 1-acyl-sn-glycerol-3-phosphate acyltransferase converts LPA into phosphatidic acid (PA or 1,2-diacyl-sn-glycerol 3-phosphate) by esterifying an acyl-group to the sn-2 position of the glycerol backbone. PA is then transferred to the inner mitochondrial membrane to continue cardiolipin synthesis. Fourth, magnesium-dependent phosphatidate cytidylyltransferase catalyzes the conversion of PA into CDP-diacylglycerol. Fifth, CDP-diacylglycerol--glycerol-3-phosphate 3-phosphatidyltransferase synthesizes phosphatidylglycerophosphate (PGP). Sixth, phosphatidylglycerophosphatase and protein-tyrosine phosphatase dephosphorylates PGP to form phosphatidylglycerol (PG). Last, cardiolipin synthase catalyzes the synthesis of cardiolipin by transferring a phosphatidyl group from a second CDP-diacylglycerol to PG. It requires a divalent metal cation cofactor.

References
PMID 22409430, PMID 22303259, PMID 9628582, PMID 27862469, PMID 14593172, PMID 12897259, PMID 11130712, PMID 14993207, PMID 9085581, PMID 12068104, PMID 10617197